One subsystem of Path2Models BMID000000140972, a genome-scale metabolic model of Cupriavidus necator (strain ATCC 43291 / DSM 13513 / N-1): 4 reactions and 5 genes.
The model assigns no subsystems; reactions are grouped by the KEGG pathway of their KEGG reaction, so a group may be only a fragment of its pathway. Arrows are two-way because the pipeline did not curate directions.

reaction | equation | compartment | EC | gene rule | PMID
Geranylgeranyl-diphosphate:geranylgeranyl-diphosphate geranylgeranyltransferase | 2 Geranylgeranyl diphosphate ⇌ diphosphate(3-) + (1R,2R,3R)-prephytoene diphosphate | intracellular | 2.5.1.32, 2.5.1.99 | hpnD or hpnD or MetaCyc_GH0Z_1493_MONOMER or MetaCyc_GH0Z_5867_MONOMER | -
prephytoene diphosphate:geranylgeranyl-diphosphate geranylgeranyltransferase | diphosphate(3-) + 15-cis-phytoene ⇌ (1R,2R,3R)-prephytoene diphosphate | intracellular | 2.5.1.32 | hpnD or hpnD or MetaCyc_GH0Z_1493_MONOMER or MetaCyc_GH0Z_5867_MONOMER | -
prephytoene diphosphate:geranylgeranyl-diphosphate geranylgeranyltransferase | diphosphate(3-) + all-trans-phytoene ⇌ (1R,2R,3R)-prephytoene diphosphate | intracellular | 2.5.1.32, 2.5.1.99 | hpnD or hpnD | -
farnesyl-diphosphate:farnesyl-diphosphate farnesyltransferase | 2 Farnesyl diphosphate ⇌ diphosphate(3-) + presqualene diphosphate | intracellular | 2.5.1.-, 2.5.1.103, 2.5.1.21, 2.5.1.96 | CNE_RS19070 or MetaCyc_GH0Z_3893_MONOMER | -

Subsystem: Carotenoid biosynthesis